Microbial metabolism in diverse environments - Streptococcus agalactiae NEM316 (serotype III)
KEGG pathway san01120
Organism: Streptococcus agalactiae NEM316 (serotype III) (Prokaryotes > Bacteria > Bacilli > Streptococcus)
Derived from the reference map by orthology, which does not show that the pathway is active here.
Class: Pathway map

Pentose phosphate pathway, non-oxidative phase, fructose-6P => ribose-5P (module M00007, complete in this genome)
Step 1: D-Fructose 6-phosphate + D-Glyceraldehyde 3-phosphate <=> D-Erythrose 4-phosphate + D-Xylulose 5-phosphate (R01067, EC 2.2.1.1). Catalysed by transketolase: gbs0194, gbs0195, gbs0268.
Step 2: D-Erythrose 4-phosphate + D-Fructose 6-phosphate <=> Sedoheptulose 7-phosphate + D-Glyceraldehyde 3-phosphate. Sedoheptulose 7-phosphate + D-Glyceraldehyde 3-phosphate <=> D-Erythrose 4-phosphate + D-Fructose 6-phosphate (R08575, EC 2.2.1.2). Catalysed by transaldolase: gbs1850.
Step 3: Sedoheptulose 7-phosphate + D-Glyceraldehyde 3-phosphate <=> D-Ribose 5-phosphate + D-Xylulose 5-phosphate (R01641, EC 2.2.1.1). Catalysed by transketolase: gbs0194, gbs0195, gbs0268.
Step 4: D-Xylulose 5-phosphate <=> D-Ribulose 5-phosphate. D-Ribulose 5-phosphate <=> D-Xylulose 5-phosphate (R01529, EC 5.1.3.1). Catalysed by ribulose-phosphate 3-epimerase: gbs1819.
Step 5: D-Ribulose 5-phosphate <=> D-Ribose 5-phosphate. D-Ribose 5-phosphate <=> D-Ribulose 5-phosphate (R01056, EC 5.3.1.6). Catalysed by ribose 5-phosphate isomerase A: gbs1256.

Ascorbate degradation, ascorbate => D-xylulose-5P (module M00550, complete in this genome)
Step 1: Ascorbate <=> L-Ascorbate 6-phosphate. Protein N(pi)-phospho-L-histidine + Ascorbate <=> Protein histidine + L-Ascorbate 6-phosphate (R07671, EC 2.7.1.194). Catalysed by ascorbate PTS system EIIA or EIIAB component: gbs1854; ascorbate PTS system EIIB component: gbs0192, gbs1855; ascorbate PTS system EIIC component: gbs0193, gbs1856.
Step 2: L-Ascorbate 6-phosphate <=> 3-Dehydro-L-gulonate 6-phosphate. L-Ascorbate 6-phosphate + H2O <=> 3-Dehydro-L-gulonate 6-phosphate (R07677, EC 3.1.1.-). Catalysed by L-ascorbate 6-phosphate lactonase: gbs1841.
Step 3: 3-Dehydro-L-gulonate 6-phosphate <=> L-Xylulose 5-phosphate. 3-Dehydro-L-gulonate 6-phosphate + H+ <=> L-Xylulose 5-phosphate + CO2 (R07125, EC 4.1.1.85). Catalysed by 3-dehydro-L-gulonate-6-phosphate decarboxylase: gbs1853.
Step 4: L-Xylulose 5-phosphate <=> L-Ribulose 5-phosphate. L-Ribulose 5-phosphate <=> L-Xylulose 5-phosphate (R03244, EC 5.1.3.22). Catalysed by L-ribulose-5-phosphate 3-epimerase: gbs1852.
Step 5: L-Ribulose 5-phosphate <=> D-Xylulose 5-phosphate (R05850, EC 5.1.3.4). Catalysed by L-ribulose-5-phosphate 4-epimerase: gbs1851.

Phosphate acetyltransferase-acetate kinase pathway, acetyl-CoA => acetate (module M00579, complete in this genome)
Step 1: Acetyl-CoA <=> Acetyl phosphate. Acetyl-CoA + Orthophosphate <=> CoA + Acetyl phosphate (R00230, EC 2.3.1.8). Catalysed by phosphate acetyltransferase: pta.
Step 2: Acetyl phosphate <=> Acetate. ATP + Acetate <=> ADP + Acetyl phosphate (R00315, EC 2.7.2.1). Catalysed by acetate kinase: ackA.

Reductive pentose phosphate cycle (Calvin cycle) (module M00165, partly present)
Step 1: CO2 + D-Ribulose 1,5-bisphosphate <=> 3-Phospho-D-glycerate. Reaction R00024. No gene is listed for this step.
Step 2: 3-Phospho-D-glycerate <=> 3-Phospho-D-glyceroyl phosphate. ATP + 3-Phospho-D-glycerate <=> ADP + 3-Phospho-D-glyceroyl phosphate (R01512, EC 2.7.2.3). Catalysed by phosphoglycerate kinase: gbs1809.
Step 3: 3-Phospho-D-glyceroyl phosphate <=> D-Glyceraldehyde 3-phosphate. D-Glyceraldehyde 3-phosphate + Orthophosphate + NAD+ <=> 3-Phospho-D-glyceroyl phosphate + NADH + H+ (R01061, EC 1.2.1.12). Catalysed by glyceraldehyde 3-phosphate dehydrogenase (phosphorylating): gbs1811.
Step 4: D-Glyceraldehyde 3-phosphate <=> Glycerone phosphate (R01015, EC 5.3.1.1). Catalysed by triosephosphate isomerase (TIM): gbs0783.
Step 5: D-Glyceraldehyde 3-phosphate + Glycerone phosphate <=> D-Fructose 1,6-bisphosphate. D-Fructose 1,6-bisphosphate <=> Glycerone phosphate + D-Glyceraldehyde 3-phosphate (R01068, EC 4.1.2.13). Catalysed by fructose-bisphosphate aldolase, class II: gbs0125.
Step 6: D-Fructose 1,6-bisphosphate <=> D-Fructose 6-phosphate. D-Fructose 1,6-bisphosphate + H2O <=> D-Fructose 6-phosphate + Orthophosphate (R00762, EC 3.1.3.11). Catalysed by fructose-1,6-bisphosphatase III: gbs0562.
Step 7: D-Fructose 6-phosphate + D-Glyceraldehyde 3-phosphate <=> D-Erythrose 4-phosphate + D-Xylulose 5-phosphate. Reaction R01067 (gbs0194, gbs0195, gbs0268), as in step 1 of module M00007.
Step 8: D-Erythrose 4-phosphate + Glycerone phosphate <=> Sedoheptulose 1,7-bisphosphate. Sedoheptulose 1,7-bisphosphate <=> Glycerone phosphate + D-Erythrose 4-phosphate (R01829, EC 4.1.2.13). Catalysed by fructose-bisphosphate aldolase, class II: gbs0125.
Step 9: From the product of step 7: D-Erythrose 4-phosphate + D-Fructose 6-phosphate <=> Sedoheptulose 7-phosphate + D-Glyceraldehyde 3-phosphate. Reaction R08575 (gbs1850), as in step 2 of module M00007.
Step 10: From the product of step 8: Sedoheptulose 1,7-bisphosphate <=> Sedoheptulose 7-phosphate. Reaction R01845. No gene is listed for this step.
Step 11: Sedoheptulose 7-phosphate + D-Glyceraldehyde 3-phosphate <=> D-Ribose 5-phosphate + D-Xylulose 5-phosphate. Reaction R01641 (gbs0194, gbs0195, gbs0268), as in step 3 of module M00007.
Step 12: D-Ribose 5-phosphate <=> D-Ribulose 5-phosphate. Reaction R01056 (gbs1256), as in step 5 of module M00007.
Step 13: From the product of step 11: D-Xylulose 5-phosphate <=> D-Ribulose 5-phosphate. Reaction R01529 (gbs1819), as in step 4 of module M00007.
Step 14: D-Ribulose 5-phosphate <=> D-Ribulose 1,5-bisphosphate. Reaction R01523. No gene is listed for this step.

Pentose phosphate pathway (Pentose phosphate cycle) (module M00004, partly present)
Step 1: beta-D-Glucose 6-phosphate <=> D-Glucono-1,5-lactone 6-phosphate. Reaction R02736 or R10907. No gene is listed for this step.
Step 2: D-Glucono-1,5-lactone 6-phosphate <=> 6-Phospho-D-gluconate. Reaction R02035. No gene is listed for this step.
Step 3: 6-Phospho-D-gluconate <=> D-Ribulose 5-phosphate. Reaction R01528 or R10221. No gene is listed for this step.
Step 4: D-Ribulose 5-phosphate <=> D-Xylulose 5-phosphate. Reaction R01529 (gbs1819), as in step 4 of module M00007.
Step 5: From the product of step 3: D-Ribulose 5-phosphate <=> D-Ribose 5-phosphate. Reaction R01056 (gbs1256), as in step 5 of module M00007.
Step 6: D-Ribose 5-phosphate + D-Xylulose 5-phosphate <=> Sedoheptulose 7-phosphate + D-Glyceraldehyde 3-phosphate. Reaction R01641 (gbs0194, gbs0195, gbs0268), as in step 3 of module M00007.
Step 7: Sedoheptulose 7-phosphate + D-Glyceraldehyde 3-phosphate <=> D-Erythrose 4-phosphate + D-Fructose 6-phosphate. Reaction R08575 (gbs1850), as in step 2 of module M00007.
Step 8: D-Erythrose 4-phosphate + D-Xylulose 5-phosphate <=> D-Fructose 6-phosphate + D-Glyceraldehyde 3-phosphate. Reaction R01067 (gbs0194, gbs0195, gbs0268), as in step 1 of module M00007.
Step 9: D-Fructose 6-phosphate <=> alpha-D-Glucose 6-phosphate. alpha-D-Glucose 6-phosphate <=> D-Fructose 6-phosphate (R13199, EC 5.3.1.9). Catalysed by glucose-6-phosphate isomerase: pgi.
Step 10: alpha-D-Glucose 6-phosphate <=> beta-D-Glucose 6-phosphate (R02739, EC 5.3.1.9). Catalysed by glucose-6-phosphate isomerase: pgi.

Semi-phosphorylative Entner-Doudoroff pathway, gluconate => glycerate-3P (module M00308, partly present)
Step 1: D-Gluconic acid <=> 2-Dehydro-3-deoxy-D-gluconate. Reaction R01538. No gene is listed for this step.
Step 2: 2-Dehydro-3-deoxy-D-gluconate <=> 2-Dehydro-3-deoxy-6-phospho-D-gluconate. ATP + 2-Dehydro-3-deoxy-D-gluconate <=> ADP + 2-Dehydro-3-deoxy-6-phospho-D-gluconate (R01541, EC 2.7.1.45). Catalysed by 2-dehydro-3-deoxygluconokinase: gbs0670, gbs1893.
Step 3: 2-Dehydro-3-deoxy-6-phospho-D-gluconate <=> D-Glyceraldehyde 3-phosphate + Pyruvate (R05605, EC 4.1.2.14). Catalysed by 2-dehydro-3-deoxyphosphogluconate aldolase / (4S)-4-hydroxy-2-oxoglutarate aldolase: gbs0673, gbs1894.
Step 4: D-Glyceraldehyde 3-phosphate <=> 3-Phospho-D-glyceroyl phosphate. Reaction R01061 (gbs1811), as in step 3 of module M00165.
Step 5: 3-Phospho-D-glyceroyl phosphate <=> 3-Phospho-D-glycerate. Reaction R01512 (gbs1809), as in step 2 of module M00165.

C4-dicarboxylic acid cycle, NADP - malic enzyme type (module M00172, partly present)
Step 1: Phosphoenolpyruvate <=> Oxaloacetate. Orthophosphate + Oxaloacetate <=> H2O + Phosphoenolpyruvate + CO2 (R00345, EC 4.1.1.31). Catalysed by phosphoenolpyruvate carboxylase: gbs0780.
Step 2: Oxaloacetate <=> (S)-Malate. Reaction R00343. No gene is listed for this step.
Step 3: (S)-Malate <=> Pyruvate + CO2. Reaction R00216. No gene is listed for this step.
Step 4: Pyruvate <=> Phosphoenolpyruvate. ATP + Pyruvate + Orthophosphate <=> AMP + Phosphoenolpyruvate + Diphosphate (R00206, EC 2.7.9.1). Catalysed by pyruvate, orthophosphate dikinase: gbs1714.

Further reactions
- Acetyl-CoA <=> Malonyl-CoA. ATP + Acetyl-CoA + HCO3- <=> ADP + Orthophosphate + Malonyl-CoA (R00742, EC 6.4.1.2). Catalysed by acetyl-CoA carboxylase, biotin carboxylase subunit: gbs0339; acetyl-CoA carboxylase carboxyl transferase subunit alpha: gbs0341; acetyl-CoA carboxylase carboxyl transferase subunit beta: gbs0340; acetyl-CoA carboxylase biotin carboxyl carrier protein: gbs0337.
- (S)-3-Hydroxybutanoyl-CoA <=> Acetoacetyl-CoA. (S)-3-Hydroxybutanoyl-CoA + NAD+ <=> Acetoacetyl-CoA + NADH + H+ (R01975, EC 1.1.1.35). Catalysed by 3-hydroxyacyl-CoA dehydrogenase: gbs1717.
- Catechol <=> 2-Hydroxymuconate semialdehyde. Catechol + Oxygen <=> 2-Hydroxymuconate semialdehyde (R00816, EC 1.13.11.2). Catalysed by catechol 2,3-dioxygenase: gbs2035.
- 2-Hydroxymuconate <=> gamma-Oxalocrotonate (R03966, EC 5.3.2.6). Catalysed by 4-oxalocrotonate tautomerase: gbs1111.
- Acetaldehyde <=> Acetyl-CoA. Acetaldehyde + CoA + NAD+ <=> Acetyl-CoA + NADH + H+ (R00228, EC 1.2.1.10). Catalysed by acetaldehyde dehydrogenase / alcohol dehydrogenase: gbs0053.
- 4-Methylcatechol <=> 2-Hydroxy-5-methyl-cis,cis-muconic semialdehyde. 4-Methylcatechol + Oxygen <=> 2-Hydroxy-5-methyl-cis,cis-muconic semialdehyde (R05295, EC 1.13.11.2). Catalysed by catechol 2,3-dioxygenase: gbs2035.
- 2-Hydroxy-5-methyl-cis,cis-muconate <=> 2-Oxo-5-methyl-cis-muconate (R05389, EC 5.3.2.6). Catalysed by 4-oxalocrotonate tautomerase: gbs1111.
- 2-Oxoglutarate <=> L-Glutamate. L-Glutamate + NADP+ + H2O <=> 2-Oxoglutarate + Ammonia + NADPH + H+ (R00248, EC 1.4.1.4). Catalysed by glutamate dehydrogenase (NADP+): gbs1405.
- 5-Oxopentanoate <=> Glutarate. 5-Oxopentanoate + NAD+ + H2O <=> Glutarate + NADH + H+ (R02401, EC 1.2.1.20). Catalysed by succinate-semialdehyde dehydrogenase / glutarate-semialdehyde dehydrogenase: gbs1192.
- Glycine <=> L-Serine. 5,10-Methylenetetrahydrofolate + Glycine + H2O <=> Tetrahydrofolate + L-Serine (R00945, EC 2.1.2.1). Catalysed by glycine hydroxymethyltransferase: glyA.
- D-Glycerate <=> 2-Phospho-D-glycerate. D-Glycerate + ATP <=> 2-Phospho-D-glycerate + ADP (R08572, EC 2.7.1.165). Catalysed by glycerate 2-kinase: gbs0813.
- 2-Phospho-D-glycerate <=> Phosphoenolpyruvate. 2-Phospho-D-glycerate <=> Phosphoenolpyruvate + H2O (R00658, EC 4.2.1.11). Catalysed by enolase 1/2/3: eno.
- (3S)-3-Hydroxyadipyl-CoA <=> 3-Oxoadipyl-CoA. (3S)-3-Hydroxyadipyl-CoA + NAD+ <=> 3-Oxoadipyl-CoA + NADH + H+ (R06941, EC 1.1.1.157, 1.1.1.35). Catalysed by 3-hydroxyacyl-CoA dehydrogenase: gbs1717.
- Formate + Tetrahydrofolate <=> 10-Formyltetrahydrofolate. Tetrahydrofolate + Formate + ATP <=> ADP + Orthophosphate + 10-Formyltetrahydrofolate (R00943, EC 6.3.4.3). Catalysed by formate--tetrahydrofolate ligase: gbs1089.
- 10-Formyltetrahydrofolate <=> 5,10-Methenyltetrahydrofolate. 5,10-Methenyltetrahydrofolate + H2O <=> 10-Formyltetrahydrofolate + H+ (R01655, EC 3.5.4.9). Catalysed by methylenetetrahydrofolate dehydrogenase (NADP+) / methenyltetrahydrofolate cyclohydrolase: gbs0540.
- 5,10-Methenyltetrahydrofolate <=> 5,10-Methylenetetrahydrofolate. 5,10-Methylenetetrahydrofolate + NADP+ <=> 5,10-Methenyltetrahydrofolate + NADPH (R01220, EC 1.5.1.5). Catalysed by methylenetetrahydrofolate dehydrogenase (NADP+) / methenyltetrahydrofolate cyclohydrolase: gbs0540.
- 5,10-Methylenetetrahydrofolate <=> 5-Methyltetrahydrofolate. 5-Methyltetrahydrofolate + NAD+ <=> 5,10-Methylenetetrahydrofolate + NADH + H+ (R07168, EC 1.5.1.54). Catalysed by methionine synthase / methylenetetrahydrofolate reductase (NADH): gbs2004.
- L-Aspartate <=> 4-Phospho-L-aspartate. ATP + L-Aspartate <=> ADP + 4-Phospho-L-aspartate (R00480, EC 2.7.2.4). Catalysed by aspartate kinase: gbs0327.
- 4-Phospho-L-aspartate <=> L-Aspartate 4-semialdehyde. L-Aspartate 4-semialdehyde + Orthophosphate + NADP+ <=> 4-Phospho-L-aspartate + NADPH + H+ (R02291, EC 1.2.1.11). Catalysed by aspartate-semialdehyde dehydrogenase: gbs1086.
- D-Galacturonate <=> D-Tagaturonate (R01983, EC 5.3.1.12). Catalysed by glucuronate isomerase: gbs0674.
- D-Fructose 6-phosphate <=> D-Fructose 1,6-bisphosphate. ATP + D-Fructose 6-phosphate <=> ADP + D-Fructose 1,6-bisphosphate (R00756, EC 2.7.1.11). Catalysed by 6-phosphofructokinase 1: pfk.
- Pyruvate <=> Phosphoenolpyruvate. ATP + Pyruvate <=> ADP + Phosphoenolpyruvate (R00200, EC 2.7.1.40). Catalysed by pyruvate kinase: gbs0931.
- Pyruvate <=> Acetyl-CoA. Pyruvate + CoA + NAD+ <=> Acetyl-CoA + CO2 + NADH + H+ (R00209, EC 1.2.1.104). Catalysed by pyruvate dehydrogenase E1 component subunit alpha: gbs0895; pyruvate dehydrogenase E1 component subunit beta: gbs0896; dihydrolipoyl dehydrogenase: gbs0898; pyruvate dehydrogenase E2 component (dihydrolipoyllysine-residue acetyltransferase): gbs0897.
- Pyruvate <=> Acetyl-CoA. Acetyl-CoA + Formate <=> CoA + Pyruvate (R00212, EC 2.3.1.54). Catalysed by formate C-acetyltransferase: gbs1772.
- Succinate semialdehyde <=> Succinate. Succinate semialdehyde + NAD+ + H2O <=> Succinate + NADH + H+ (R00713, EC 1.2.1.16). Catalysed by succinate-semialdehyde dehydrogenase / glutarate-semialdehyde dehydrogenase: gbs1192.
- Succinate semialdehyde <=> Succinate. Succinate semialdehyde + NADP+ + H2O <=> Succinate + NADPH + H+ (R00714, EC 1.2.1.16, 1.2.1.79). Catalysed by succinate-semialdehyde dehydrogenase / glutarate-semialdehyde dehydrogenase: gbs1192.
- (S)-3-Hydroxybutanoyl-CoA <=> Acetoacetyl-CoA. (S)-3-Hydroxybutanoyl-CoA + NADP+ <=> Acetoacetyl-CoA + NADPH + H+ (R01976, EC 1.1.1.157). Catalysed by 3-hydroxybutyryl-CoA dehydrogenase: gbs1717.
- 2-Oxoglutarate <=> Succinyl-CoA. 2-Oxoglutarate + CoA + NAD+ <=> Succinyl-CoA + CO2 + NADH + H+ (R08549, EC 1.2.1.105). Catalysed by dihydrolipoyl dehydrogenase: gbs0898.
- 3-Phospho-D-glycerate <=> 3-Phosphonooxypyruvate. 3-Phospho-D-glycerate + NAD+ <=> 3-Phosphonooxypyruvate + NADH + H+ (R01513, EC 1.1.1.95). Catalysed by D-3-phosphoglycerate dehydrogenase / 2-oxoglutarate reductase: gbs1619.
- D-Glyceraldehyde 3-phosphate <=> 3-Phospho-D-glycerate. D-Glyceraldehyde 3-phosphate + NADP+ + H2O <=> 3-Phospho-D-glycerate + NADPH + H+ (R01058, EC 1.2.1.9). Catalysed by glyceraldehyde-3-phosphate dehydrogenase (NADP+): gbs0841.
- D-Fructose 6-phosphate <=> D-Erythrose 4-phosphate. D-Fructose 6-phosphate + Orthophosphate <=> Acetyl phosphate + D-Erythrose 4-phosphate + H2O (R00761, EC 4.1.2.22). Catalysed by xylulose-5-phosphate/fructose-6-phosphate phosphoketolase: gbs1840.
- D-Ribose 5-phosphate <=> 5-Phospho-alpha-D-ribose 1-diphosphate. ATP + D-Ribose 5-phosphate <=> AMP + 5-Phospho-alpha-D-ribose 1-diphosphate (R01049, EC 2.7.6.1). Catalysed by ribose-phosphate pyrophosphokinase: gbs0017, gbs1164.
- L-Serine <=> O-Acetyl-L-serine. L-Serine + Acetyl-CoA <=> O-Acetyl-L-serine + CoA (R00586, EC 2.3.1.30). Catalysed by serine O-acetyltransferase: cysE.
- Hydrogen sulfide + O-Acetyl-L-serine <=> Acetate + L-Cysteine. O-Acetyl-L-serine + Hydrogen sulfide <=> L-Cysteine + Acetate (R00897, EC 2.5.1.47). Catalysed by cysteine synthase: cysK.
- L-Serine <=> 5,10-Methylenetetrahydromethanopterin. L-Serine + 5,6,7,8-Tetrahydromethanopterin <=> 5,10-Methylenetetrahydromethanopterin + Glycine + H2O (R09099, EC 2.1.2.1). Catalysed by glycine hydroxymethyltransferase: glyA.
- 2-Phospho-D-glycerate <=> 3-Phospho-D-glycerate (R01518, EC 5.4.2.11). Catalysed by 2,3-bisphosphoglycerate-dependent phosphoglycerate mutase: gbs0784.
- alpha-D-Glucose 6-phosphate <=> beta-D-Fructose 6-phosphate (R02740, EC 5.3.1.9). Catalysed by glucose-6-phosphate isomerase: pgi.
- 2,3-Dihydroxytoluene <=> 2-Hydroxy-6-keto-2,4-heptadienoate. 2,3-Dihydroxytoluene + Oxygen <=> 2-Hydroxy-6-keto-2,4-heptadienoate (R04089, EC 1.13.11.2). Catalysed by catechol 2,3-dioxygenase: gbs2035.
- Ammonia <=> L-Glutamine. ATP + L-Glutamate + Ammonia <=> ADP + Orthophosphate + L-Glutamine (R00253, EC 6.3.1.2). Catalysed by glutamine synthetase: glnA.
- Acrylic acid <=> Acrylamide. Acrylic acid + Ammonia <=> Acrylamide + H2O (R05551, EC 3.5.1.4). Catalysed by amidase: gbs1540, gbs1660.
- 3'-Phosphoadenylyl sulfate <=> Adenylyl sulfate. 3'-Phosphoadenylyl sulfate + H2O <=> Adenylyl sulfate + Orthophosphate (R00508, EC 3.1.3.7). Catalysed by bifunctional oligoribonuclease and PAP phosphatase NrnA: gbs0582.
- Carbamoyl phosphate <=> Ammonia + CO2. ATP + Ammonia + HCO3- <=> ADP + Carbamoyl phosphate + H2O (R00150, EC 2.7.2.2). Catalysed by carbamate kinase: gbs2084, gbs2126.
- D-Glucose 1-phosphate <=> UDP-glucose. UTP + D-Glucose 1-phosphate <=> Diphosphate + UDP-glucose (R00289, EC 2.7.7.9). Catalysed by UTP--glucose-1-phosphate uridylyltransferase: gbs0441.
- O-Phospho-L-serine <=> L-Serine. O-Phospho-L-serine + H2O <=> L-Serine + Orthophosphate (R00582, EC 3.1.3.3). Catalysed by phosphoserine phosphatase: gbs0605.
- (R)-Lactate <=> Pyruvate. (R)-Lactate + NAD+ <=> Pyruvate + NADH + H+ (R00704, EC 1.1.1.28). Catalysed by D-lactate dehydrogenase: gbs0668.
- Ethanol <=> Acetaldehyde. Ethanol + NAD+ <=> Acetaldehyde + NADH + H+ (R00754, EC 1.1.1.1). Catalysed by acetaldehyde dehydrogenase / alcohol dehydrogenase: gbs0053; alcohol dehydrogenase, propanol-preferring: gbs0054.
- D-Fructose 1-phosphate <=> Glycerone phosphate. D-Fructose 1-phosphate <=> Glycerone phosphate + D-Glyceraldehyde (R02568, EC 4.1.2.13). Catalysed by fructose-bisphosphate aldolase, class II: gbs0125.
- beta-D-Glucose <=> beta-D-Glucose 6-phosphate. ATP + beta-D-Glucose <=> ADP + beta-D-Glucose 6-phosphate (R01600, EC 2.7.1.2). Catalysed by glucokinase: gbs0518.
- alpha-D-Glucose <=> alpha-D-Glucose 6-phosphate. ATP + alpha-D-Glucose <=> ADP + alpha-D-Glucose 6-phosphate (R01786, EC 2.7.1.2). Catalysed by glucokinase: gbs0518.
- D-Glucose 1-phosphate <=> alpha-D-Glucose 6-phosphate (R00959, EC 5.4.2.2). Catalysed by phosphoglucomutase: gbs0539, gbs1100.
- Butanal <=> Butanoyl-CoA. Butanal + CoA + NAD+ <=> Butanoyl-CoA + NADH + H+ (R01172, EC 1.2.1.10). Catalysed by acetaldehyde dehydrogenase / alcohol dehydrogenase: gbs0053.
- Benzoyl phosphate <=> Benzoate. Benzoyl phosphate + H2O <=> Benzoate + Orthophosphate (R01421, EC 3.6.1.7). Catalysed by acylphosphatase: gbs1656.
- D-Glucuronate <=> D-Fructuronate (R01482, EC 5.3.1.12). Catalysed by glucuronate isomerase: gbs0674.
- L-Homoserine <=> O-Phospho-L-homoserine. ATP + L-Homoserine <=> ADP + O-Phospho-L-homoserine (R01771, EC 2.7.1.39). Catalysed by homoserine kinase: gbs1186.
- O-Phospho-L-homoserine <=> L-Threonine. O-Phospho-L-homoserine + H2O <=> L-Threonine + Orthophosphate (R01466, EC 4.2.3.1). Catalysed by threonine synthase: thrC.
- L-Threonine <=> Glycine. L-Threonine <=> Glycine + Acetaldehyde (R00751, EC 4.1.2.48). Catalysed by threonine aldolase: gbs1799.
- L-Homoserine <=> L-Aspartate 4-semialdehyde. L-Homoserine + NAD+ <=> L-Aspartate 4-semialdehyde + NADH + H+ (R01773, EC 1.1.1.3). Catalysed by homoserine dehydrogenase: gbs1187.
- L-Homoserine <=> L-Aspartate 4-semialdehyde. L-Homoserine + NADP+ <=> L-Aspartate 4-semialdehyde + NADPH + H+ (R01775, EC 1.1.1.3). Catalysed by homoserine dehydrogenase: gbs1187.
- (S)-Lactate <=> Pyruvate. (S)-Lactate + NAD+ <=> Pyruvate + NADH + H+ (R00703, EC 1.1.1.27). Catalysed by L-lactate dehydrogenase: gbs0126, gbs0947.
- N-Succinyl-LL-2,6-diaminoheptanedioate <=> LL-2,6-Diaminoheptanedioate. N-Succinyl-LL-2,6-diaminoheptanedioate + H2O <=> Succinate + LL-2,6-Diaminoheptanedioate (R02734, EC 3.5.1.18). Catalysed by succinyl-diaminopimelate desuccinylase: gbs1687.
- D-Fructose <=> D-Fructose 1-phosphate. Protein N(pi)-phospho-L-histidine + D-Fructose <=> Protein histidine + D-Fructose 1-phosphate (R03232, EC 2.7.1.202). Catalysed by fructose PTS system EIIBC or EIIC component: gbs1416.
- 2-Carboxy-2,5-dihydro-5-oxofuran-2-acetate <=> 2-Oxo-2,3-dihydrofuran-5-acetate. 2-Carboxy-2,5-dihydro-5-oxofuran-2-acetate <=> 2-Oxo-2,3-dihydrofuran-5-acetate + CO2 (R03470, EC 4.1.1.44). Catalysed by 4-carboxymuconolactone decarboxylase: gbs0460.
- 3-Hydroxy-5-methylhex-4-enoyl-CoA <=> 5-Methyl-3-oxo-4-hexenoyl-CoA. 3-Hydroxy-5-methylhex-4-enoyl-CoA + NAD+ <=> 5-Methyl-3-oxo-4-hexenoyl-CoA + NADH + H+ (R08094, EC 1.1.1.35). Catalysed by 3-hydroxyacyl-CoA dehydrogenase: gbs1717.
- O-Phospho-L-serine <=> 3-Phosphonooxypyruvate. O-Phospho-L-serine + 2-Oxoglutarate <=> 3-Phosphonooxypyruvate + L-Glutamate (R04173, EC 2.6.1.52). Catalysed by phosphoserine aminotransferase: serC.
- 3-Sulfocatechol <=> 2-Hydroxymuconate. 3-Sulfocatechol + Oxygen + H2O <=> 2-Hydroxymuconate + Sulfite (R07795, EC 1.13.11.2). Catalysed by catechol 2,3-dioxygenase: gbs2035.
- trans-3-Chloro-2-propene-1-ol <=> trans-3-Chloroallyl aldehyde. trans-3-Chloro-2-propene-1-ol + NAD+ <=> trans-3-Chloroallyl aldehyde + NADH + H+ (R05233, EC 1.1.1.1). Catalysed by acetaldehyde dehydrogenase / alcohol dehydrogenase: gbs0053; alcohol dehydrogenase, propanol-preferring: gbs0054.
- cis-3-Chloro-2-propene-1-ol <=> cis-3-Chloroallyl aldehyde. cis-3-Chloro-2-propene-1-ol + NAD+ <=> cis-3-Chloroallyl aldehyde + NADH + H+ (R05234, EC 1.1.1.1). Catalysed by acetaldehyde dehydrogenase / alcohol dehydrogenase: gbs0053; alcohol dehydrogenase, propanol-preferring: gbs0054.
- 3-Vinylcatechol <=> 2-Hydroxy-6-oxoocta-2,4,7-trienoate. 3-Vinylcatechol + Oxygen <=> 2-Hydroxy-6-oxoocta-2,4,7-trienoate (R05404, EC 1.13.11.2). Catalysed by catechol 2,3-dioxygenase: gbs2035.
- 4-Chlorocatechol <=> 5-Chloro-2-hydroxymuconic semialdehyde. 4-Chlorocatechol + Oxygen <=> 5-Chloro-2-hydroxymuconic semialdehyde (R05406, EC 1.13.11.2). Catalysed by catechol 2,3-dioxygenase: gbs2035.
- D-Mannonate <=> 2-Dehydro-3-deoxy-D-gluconate. D-Mannonate <=> 2-Dehydro-3-deoxy-D-gluconate + H2O (R05606, EC 4.2.1.8). Catalysed by mannonate dehydratase: gbs0675.
- 1-Hydroxymethylnaphthalene <=> 1-Naphthaldehyde. 1-Hydroxymethylnaphthalene + NAD+ <=> 1-Naphthaldehyde + NADH + H+ (R06917, EC 1.1.1.1). Catalysed by acetaldehyde dehydrogenase / alcohol dehydrogenase: gbs0053; alcohol dehydrogenase, propanol-preferring: gbs0054.
- (2-Naphthyl)methanol <=> 2-Naphthaldehyde. (2-Naphthyl)methanol + NAD+ <=> 2-Naphthaldehyde + NADH + H+ (R06927, EC 1.1.1.1). Catalysed by acetaldehyde dehydrogenase / alcohol dehydrogenase: gbs0053; alcohol dehydrogenase, propanol-preferring: gbs0054.
- 2-Phenylacetamide <=> Phenylacetic acid. 2-Phenylacetamide + H2O <=> Phenylacetic acid + Ammonia (R02540, EC 3.5.1.4). Catalysed by amidase: gbs1540, gbs1660.
- Benzamide <=> Benzoate. Benzamide + H2O <=> Benzoate + Ammonia (R05590, EC 3.5.1.4). Catalysed by amidase: gbs1540, gbs1660.
- scyllo-Inositol <=> 2,4,6/3,5-Pentahydroxycyclohexanone. scyllo-Inositol + NADP+ <=> 2,4,6/3,5-Pentahydroxycyclohexanone + NADPH + H+ (R09954, EC 1.1.1.-). Catalysed by scyllo-inositol 2-dehydrogenase (NADP+): gbs1597.

Modules complete in this genome
- Pentose phosphate pathway, non-oxidative phase, fructose-6P => ribose-5P (M00007)
- Ascorbate degradation, ascorbate => D-xylulose-5P (M00550)
- Phosphate acetyltransferase-acetate kinase pathway, acetyl-CoA => acetate (M00579)
